Glycerolipid metabolism in Chlamydomonas reinhardtii (part 1 of 4)
Subsystem of model_merged_ori (HerbertYao/algal-pcFBA), a genome-scale metabolic model of Chlamydomonas reinhardtii. It holds 244 reactions and 44 genes.

1. glyceraldehyde oxidoreductase (NAD) (GLYALDOR)
   (R)-Glycerate [cytosol] + 2 H+ [cytosol] + NADH [cytosol] + 4.2735 enzyme_GLYALDOR <=> D-Glyceraldehyde [cytosol] + H2O [cytosol] + NAD+ [cytosol] + 4.2735 enzyme_GLYALDOR_rev
   Genes: Cre12.g500150

2. alcohol dehydrogenase (glycerol, NAD) (ALCD19), EC 1.1.1.21, 1.1.1.72
   D-Glyceraldehyde [cytosol] + H+ [cytosol] + NADH [cytosol] + 4.2735 enzyme_ALCD19 <=> Glycerol [cytosol] + NAD+ [cytosol] + 4.2735 enzyme_ALCD19_rev
   Genes: Cre09.g394658

3. alcohol dehydrogenase (glycerol, NADP) (ALCD19y), EC 1.1.1.2, 1.1.1.21, 1.1.1.372
   D-Glyceraldehyde [cytosol] + H+ [cytosol] + NADPH [cytosol] + 4.2735 enzyme_ALCD19y <=> Glycerol [cytosol] + NADP+ [cytosol] + 4.2735 enzyme_ALCD19y_rev
   Genes: Cre09.g394658

4. glycerol kinase (GLYK), EC 2.7.1.30
   ATP [cytosol] + Glycerol [cytosol] + 4.2735 enzyme_GLYK => ADP [cytosol] + Glycerol 3-phosphate [cytosol] + H+ [cytosol] + 4.2735 enzyme_GLYK_rev
   Genes: Cre04.g224150

5. glycerol-3-phosphate: acyl-coa acyltransferase (16:0) (G3PAT160), EC 2.3.1.15
   Glycerol 3-phosphate [cytosol] + Palmitoyl-CoA (n-C16:0CoA) [cytosol] + 4.2735 enzyme_G3PAT160 => 1-hexadecanoyl-sn-glycerol 3-phosphate [cytosol] + CoA [cytosol] + 4.2735 enzyme_G3PAT160_rev
   Genes: Cre06.g273250

6. 1-hexadecanoyl-sn-glycerol 3-phosphate O-acyltransferase ((11Z)-C18:1) (CoA substrate) (AGPATCOA16018111Z)
   1-hexadecanoyl-sn-glycerol 3-phosphate [cytosol] + (11Z)-octadecenoyl-coa [cytosol] + 4.2735 enzyme_AGPATCOA16018111Z => CoA [cytosol] + 1-hexadecanoyl,2-(11Z)-octadecenoyl-sn-glycerol 3-phosphate [cytosol] + 4.2735 enzyme_AGPATCOA16018111Z_rev
   Genes: Cre09.g398289

7. phosphatidate phosphatase (16:0/18:1(11Z)) (PAPA16018111Z)
   H2O + 1-hexadecanoyl,2-(11Z)-octadecenoyl-sn-glycerol 3-phosphate => 1,2-Diacyl-sn-glycerol (1-hexadecanoyl,2-(11Z)-octadecenoyl, 16:0/18:1(11Z)) + Phosphate  (cytosol)

8. acyl-CoA: diacylglycerol acyltransferase (16:0) (ACOADAGAT16018111Z160)
   1,2-Diacyl-sn-glycerol (1-hexadecanoyl,2-(11Z)-octadecenoyl, 16:0/18:1(11Z)) [cytosol] + Palmitoyl-CoA (n-C16:0CoA) [cytosol] + 4.2735 enzyme_ACOADAGAT16018111Z160 => CoA [cytosol] + Triacylglycerol (16:0/18:1(11Z)/16:0) [cytosol] + 4.2735 enzyme_ACOADAGAT16018111Z160_rev
   Genes: Cre01.g045903 or Cre12.g557750 or Cre03.g205050 or Cre09.g386912 or Cre06.g299050 or Cre02.g079050

9. triacylglycerol acylhydrolase (16:0/18:1(11Z)/16:0) (TAGAH16018111Z160)
   H2O [cytosol] + Triacylglycerol (16:0/18:1(11Z)/16:0) [cytosol] + 4.2735 enzyme_TAGAH16018111Z160 => 1,2-Diacyl-sn-glycerol (1-hexadecanoyl,2-(11Z)-octadecenoyl, 16:0/18:1(11Z)) [cytosol] + H+ [cytosol] + Hexadecanoate (n-C16:0) [cytosol] + 4.2735 enzyme_TAGAH16018111Z160_rev
   Genes: Cre01.g002400 or Cre03.g144524 or Cre14.g611552 or Cre14.g615550 or Cre09.g391986 or Cre03.g193500 or Cre05.g234801 or Cre06.g275150 or Cre07.g325150 or Cre12.g541352 or Cre12.g498750 or Cre17.g698600 or Cre17.g699100 or Cre07.g322900

10. acyl-CoA: diacylglycerol acyltransferase (18:0) (ACOADAGAT16018111Z180)
   1,2-Diacyl-sn-glycerol (1-hexadecanoyl,2-(11Z)-octadecenoyl, 16:0/18:1(11Z)) [cytosol] + octadecanoyl-coa [cytosol] + 4.2735 enzyme_ACOADAGAT16018111Z180 => CoA [cytosol] + Triacylglycerol (16:0/18:1(11Z)/18:0) [cytosol] + 4.2735 enzyme_ACOADAGAT16018111Z180_rev
   Genes: Cre01.g045903 or Cre12.g557750 or Cre03.g205050 or Cre09.g386912 or Cre06.g299050 or Cre02.g079050

11. triacylglycerol acylhydrolase (16:0/18:1(11Z)/18:0) (TAGAH16018111Z180)
   H2O [cytosol] + Triacylglycerol (16:0/18:1(11Z)/18:0) [cytosol] + 4.2735 enzyme_TAGAH16018111Z180 => 1,2-Diacyl-sn-glycerol (1-hexadecanoyl,2-(11Z)-octadecenoyl, 16:0/18:1(11Z)) [cytosol] + H+ [cytosol] + octadecanoate (n-C18:0) [cytosol] + 4.2735 enzyme_TAGAH16018111Z180_rev
   Genes: Cre01.g002400 or Cre03.g144524 or Cre14.g611552 or Cre14.g615550 or Cre09.g391986 or Cre03.g193500 or Cre05.g234801 or Cre06.g275150 or Cre07.g325150 or Cre12.g541352 or Cre12.g498750 or Cre17.g698600 or Cre17.g699100 or Cre07.g322900

12. acyl-CoA: diacylglycerol acyltransferase (18:1(11Z)) (ACOADAGAT16018111Z18111Z)
   1,2-Diacyl-sn-glycerol (1-hexadecanoyl,2-(11Z)-octadecenoyl, 16:0/18:1(11Z)) [cytosol] + (11Z)-octadecenoyl-coa [cytosol] + 4.2735 enzyme_ACOADAGAT16018111Z18111Z => CoA [cytosol] + Triacylglycerol (16:0/18:1(11Z)/18:1(11Z)) [cytosol] + 4.2735 enzyme_ACOADAGAT16018111Z18111Z_rev
   Genes: Cre01.g045903 or Cre12.g557750 or Cre03.g205050 or Cre09.g386912 or Cre06.g299050 or Cre02.g079050

13. triacylglycerol acylhydrolase (16:0/18:1(11Z)/18:1(11Z)) (TAGAH16018111Z18111Z)
   H2O [cytosol] + Triacylglycerol (16:0/18:1(11Z)/18:1(11Z)) [cytosol] + 4.2735 enzyme_TAGAH16018111Z18111Z => 1,2-Diacyl-sn-glycerol (1-hexadecanoyl,2-(11Z)-octadecenoyl, 16:0/18:1(11Z)) [cytosol] + H+ [cytosol] + octadecenoate (18:1(11Z)) [cytosol] + 4.2735 enzyme_TAGAH16018111Z18111Z_rev
   Genes: Cre01.g002400 or Cre03.g144524 or Cre14.g611552 or Cre14.g615550 or Cre09.g391986 or Cre03.g193500 or Cre05.g234801 or Cre06.g275150 or Cre07.g325150 or Cre12.g541352 or Cre12.g498750 or Cre17.g698600 or Cre17.g699100 or Cre07.g322900

14. acyl-CoA: diacylglycerol acyltransferase (18:1(9Z)) (ACOADAGAT16018111Z1819Z)
   1,2-Diacyl-sn-glycerol (1-hexadecanoyl,2-(11Z)-octadecenoyl, 16:0/18:1(11Z)) [cytosol] + (9Z)-octadecenoyl-coa [cytosol] + 4.2735 enzyme_ACOADAGAT16018111Z1819Z => CoA [cytosol] + Triacylglycerol (16:0/18:1(11Z)/18:1(9Z)) [cytosol] + 4.2735 enzyme_ACOADAGAT16018111Z1819Z_rev
   Genes: Cre01.g045903 or Cre12.g557750 or Cre03.g205050 or Cre09.g386912 or Cre06.g299050 or Cre02.g079050

15. triacylglycerol acylhydrolase (16:0/18:1(11Z)/18:1(9Z)) (TAGAH16018111Z1819Z)
   H2O [cytosol] + Triacylglycerol (16:0/18:1(11Z)/18:1(9Z)) [cytosol] + 4.2735 enzyme_TAGAH16018111Z1819Z => 1,2-Diacyl-sn-glycerol (1-hexadecanoyl,2-(11Z)-octadecenoyl, 16:0/18:1(11Z)) [cytosol] + H+ [cytosol] + octadecenoate (18:1(9Z)) [cytosol] + 4.2735 enzyme_TAGAH16018111Z1819Z_rev
   Genes: Cre01.g002400 or Cre03.g144524 or Cre14.g611552 or Cre14.g615550 or Cre09.g391986 or Cre03.g193500 or Cre05.g234801 or Cre06.g275150 or Cre07.g325150 or Cre12.g541352 or Cre12.g498750 or Cre17.g698600 or Cre17.g699100 or Cre07.g322900

16. acyl-CoA: diacylglycerol acyltransferase (18:3(5Z,9Z,12Z)) (ACOADAGAT16018111Z1835Z9Z12Z)
   1,2-Diacyl-sn-glycerol (1-hexadecanoyl,2-(11Z)-octadecenoyl, 16:0/18:1(11Z)) [cytosol] + pinolenyl-coa [cytosol] + 4.2735 enzyme_ACOADAGAT16018111Z1835Z9Z12Z => CoA [cytosol] + Triacylglycerol (16:0/18:1(11Z)/18:3(5Z,9Z,12Z)) [cytosol] + 4.2735 enzyme_ACOADAGAT16018111Z1835Z9Z12Z_rev
   Genes: Cre01.g045903 or Cre12.g557750 or Cre03.g205050 or Cre09.g386912 or Cre06.g299050 or Cre02.g079050

17. triacylglycerol acylhydrolase (16:0/18:1(11Z)/18:3(5Z,9Z,12Z)) (TAGAH16018111Z1835Z9Z12Z)
   H2O [cytosol] + Triacylglycerol (16:0/18:1(11Z)/18:3(5Z,9Z,12Z)) [cytosol] + 4.2735 enzyme_TAGAH16018111Z1835Z9Z12Z => 1,2-Diacyl-sn-glycerol (1-hexadecanoyl,2-(11Z)-octadecenoyl, 16:0/18:1(11Z)) [cytosol] + H+ [cytosol] + pinolenic acid (18:3(5Z,9Z,12Z)) [cytosol] + 4.2735 enzyme_TAGAH16018111Z1835Z9Z12Z_rev
   Genes: Cre01.g002400 or Cre03.g144524 or Cre14.g611552 or Cre14.g615550 or Cre09.g391986 or Cre03.g193500 or Cre05.g234801 or Cre06.g275150 or Cre07.g325150 or Cre12.g541352 or Cre12.g498750 or Cre17.g698600 or Cre17.g699100 or Cre07.g322900

18. acyl-CoA: diacylglycerol acyltransferase (18:4(5Z,9Z,12Z,15Z)) (ACOADAGAT16018111Z1845Z9Z12Z15Z)
   1,2-Diacyl-sn-glycerol (1-hexadecanoyl,2-(11Z)-octadecenoyl, 16:0/18:1(11Z)) [cytosol] + coniferonyl-coa [cytosol] + 4.2735 enzyme_ACOADAGAT16018111Z1845Z9Z12Z15Z => CoA [cytosol] + Triacylglycerol (16:0/18:1(11Z)/18:4(5Z,9Z,12Z,15Z)) [cytosol] + 4.2735 enzyme_ACOADAGAT16018111Z1845Z9Z12Z15Z_rev
   Genes: Cre01.g045903 or Cre12.g557750 or Cre03.g205050 or Cre09.g386912 or Cre06.g299050 or Cre02.g079050

19. triacylglycerol acylhydrolase (16:0/18:1(11Z)/18:4(5Z,9Z,12Z,15Z)) (TAGAH16018111Z1845Z9Z12Z15Z)
   H2O [cytosol] + Triacylglycerol (16:0/18:1(11Z)/18:4(5Z,9Z,12Z,15Z)) [cytosol] + 4.2735 enzyme_TAGAH16018111Z1845Z9Z12Z15Z => 1,2-Diacyl-sn-glycerol (1-hexadecanoyl,2-(11Z)-octadecenoyl, 16:0/18:1(11Z)) [cytosol] + coniferonic acid (18:4(5Z,9Z,12Z,15Z)) [cytosol] + 4.2735 enzyme_TAGAH16018111Z1845Z9Z12Z15Z_rev
   Genes: Cre01.g002400 or Cre03.g144524 or Cre14.g611552 or Cre14.g615550 or Cre09.g391986 or Cre03.g193500 or Cre05.g234801 or Cre06.g275150 or Cre07.g325150 or Cre12.g541352 or Cre12.g498750 or Cre17.g698600 or Cre17.g699100 or Cre07.g322900

20. betaine lipid synthase (3-amino-3-carboxypropyltransferase) (16:0/18:1(11Z)) (ACPT16018111Z)
   1,2-Diacyl-sn-glycerol (1-hexadecanoyl,2-(11Z)-octadecenoyl, 16:0/18:1(11Z)) [cytosol] + S-Adenosyl-L-methionine [cytosol] + 4.2735 enzyme_ACPT16018111Z => 5-Methylthioadenosine [cytosol] + diacylglycerolhomoserine (16:0/18:1(11Z)) [cytosol] + H+ [cytosol] + 4.2735 enzyme_ACPT16018111Z_rev
   Genes: Cre07.g324200

21. betaine lipid synthase (trimethylase) (16:0/18:1(11Z)) (TM16018111Z)
   3 S-Adenosyl-L-methionine [cytosol] + diacylglycerolhomoserine (16:0/18:1(11Z)) [cytosol] + 4.2735 enzyme_TM16018111Z => 3 S-Adenosyl-L-homocysteine [cytosol] + diacylglyceryl-N,N,N-trimethylhomoserine (16:0/18:1(11Z)) [cytosol] + 3 H+ [cytosol] + 4.2735 enzyme_TM16018111Z_rev
   Genes: Cre07.g324200

22. 1,2-diacyl-sn-glycerol acylhydrolase (16:0/18:1(11Z)) (DAGAH16018111Z)
   1,2-Diacyl-sn-glycerol (1-hexadecanoyl,2-(11Z)-octadecenoyl, 16:0/18:1(11Z)) [cytosol] + H2O [cytosol] + 4.2735 enzyme_DAGAH16018111Z => H+ [cytosol] + 1-monoacylglycerol (16:0) [cytosol] + octadecenoate (18:1(11Z)) [cytosol] + 4.2735 enzyme_DAGAH16018111Z_rev
   Genes: Cre01.g002400 or Cre03.g144524 or Cre14.g611552 or Cre14.g615550 or Cre09.g391986 or Cre03.g193500 or Cre05.g234801 or Cre06.g275150 or Cre07.g325150 or Cre12.g541352 or Cre12.g498750 or Cre17.g698600 or Cre17.g699100 or Cre07.g322900

23. 1-acylglycerol acylhydrolase (16:0) (MAGAH160)
   H2O [cytosol] + 1-monoacylglycerol (16:0) [cytosol] + 4.2735 enzyme_MAGAH160 => Glycerol [cytosol] + H+ [cytosol] + Hexadecanoate (n-C16:0) [cytosol] + 4.2735 enzyme_MAGAH160_rev
   Genes: Cre01.g028250 or Cre01.g038900

24. long-chain acyl-CoA synthetase (18:1(11Z)) (FACOAL18111Z)
   ATP [cytosol] + CoA [cytosol] + octadecenoate (18:1(11Z)) [cytosol] + 4.2735 enzyme_FACOAL18111Z => AMP [cytosol] + (11Z)-octadecenoyl-coa [cytosol] + Diphosphate [cytosol] + 4.2735 enzyme_FACOAL18111Z_rev
   Genes: Cre12.g507400 or Cre13.g566650 or Cre03.g182050 or Cre03.g211745 or Cre13.g586000 or Cre12.g500715

25. acyl-CoA: diacylglycerol acyltransferase (18:1(11Z)) (ACOADAGAT1601819Z18111Z)
   1,2-Diacyl-sn-glycerol (1-hexadecanoyl,2-(9Z)-octadecenoyl, 16:0/18:1(9Z)) [cytosol] + (11Z)-octadecenoyl-coa [cytosol] + 4.2735 enzyme_ACOADAGAT1601819Z18111Z => CoA [cytosol] + Triacylglycerol (16:0/18:1(9Z)/18:1(11Z)) [cytosol] + 4.2735 enzyme_ACOADAGAT1601819Z18111Z_rev
   Genes: Cre01.g045903 or Cre12.g557750 or Cre03.g205050 or Cre09.g386912 or Cre06.g299050 or Cre02.g079050

26. triacylglycerol acylhydrolase (16:0/18:1(9Z)/18:1(11Z)) (TAGAH1601819Z18111Z)
   H2O [cytosol] + Triacylglycerol (16:0/18:1(9Z)/18:1(11Z)) [cytosol] + 4.2735 enzyme_TAGAH1601819Z18111Z => 1,2-Diacyl-sn-glycerol (1-hexadecanoyl,2-(9Z)-octadecenoyl, 16:0/18:1(9Z)) [cytosol] + H+ [cytosol] + octadecenoate (18:1(11Z)) [cytosol] + 4.2735 enzyme_TAGAH1601819Z18111Z_rev
   Genes: Cre01.g002400 or Cre03.g144524 or Cre14.g611552 or Cre14.g615550 or Cre09.g391986 or Cre03.g193500 or Cre05.g234801 or Cre06.g275150 or Cre07.g325150 or Cre12.g541352 or Cre12.g498750 or Cre17.g698600 or Cre17.g699100 or Cre07.g322900

27. acyl-CoA: diacylglycerol acyltransferase (16:0) (ACOADAGAT1601819Z160)
   1,2-Diacyl-sn-glycerol (1-hexadecanoyl,2-(9Z)-octadecenoyl, 16:0/18:1(9Z)) [cytosol] + Palmitoyl-CoA (n-C16:0CoA) [cytosol] + 4.2735 enzyme_ACOADAGAT1601819Z160 => CoA [cytosol] + Triacylglycerol (16:0/18:1(9Z)/16:0) [cytosol] + 4.2735 enzyme_ACOADAGAT1601819Z160_rev
   Genes: Cre01.g045903 or Cre12.g557750 or Cre03.g205050 or Cre09.g386912 or Cre06.g299050 or Cre02.g079050

28. triacylglycerol acylhydrolase (16:0/18:1(9Z)/16:0) (TAGAH1601819Z160)
   H2O [cytosol] + Triacylglycerol (16:0/18:1(9Z)/16:0) [cytosol] + 4.2735 enzyme_TAGAH1601819Z160 => 1,2-Diacyl-sn-glycerol (1-hexadecanoyl,2-(9Z)-octadecenoyl, 16:0/18:1(9Z)) [cytosol] + H+ [cytosol] + Hexadecanoate (n-C16:0) [cytosol] + 4.2735 enzyme_TAGAH1601819Z160_rev
   Genes: Cre01.g002400 or Cre03.g144524 or Cre14.g611552 or Cre14.g615550 or Cre09.g391986 or Cre03.g193500 or Cre05.g234801 or Cre06.g275150 or Cre07.g325150 or Cre12.g541352 or Cre12.g498750 or Cre17.g698600 or Cre17.g699100 or Cre07.g322900

29. acyl-CoA: diacylglycerol acyltransferase (18:0) (ACOADAGAT1601819Z180)
   1,2-Diacyl-sn-glycerol (1-hexadecanoyl,2-(9Z)-octadecenoyl, 16:0/18:1(9Z)) [cytosol] + octadecanoyl-coa [cytosol] + 4.2735 enzyme_ACOADAGAT1601819Z180 => CoA [cytosol] + Triacylglycerol (16:0/18:1(9Z)/18:0) [cytosol] + 4.2735 enzyme_ACOADAGAT1601819Z180_rev
   Genes: Cre01.g045903 or Cre12.g557750 or Cre03.g205050 or Cre09.g386912 or Cre06.g299050 or Cre02.g079050

30. triacylglycerol acylhydrolase (16:0/18:1(9Z)/18:0) (TAGAH1601819Z180)
   H2O [cytosol] + Triacylglycerol (16:0/18:1(9Z)/18:0) [cytosol] + 4.2735 enzyme_TAGAH1601819Z180 => 1,2-Diacyl-sn-glycerol (1-hexadecanoyl,2-(9Z)-octadecenoyl, 16:0/18:1(9Z)) [cytosol] + H+ [cytosol] + octadecanoate (n-C18:0) [cytosol] + 4.2735 enzyme_TAGAH1601819Z180_rev
   Genes: Cre01.g002400 or Cre03.g144524 or Cre14.g611552 or Cre14.g615550 or Cre09.g391986 or Cre03.g193500 or Cre05.g234801 or Cre06.g275150 or Cre07.g325150 or Cre12.g541352 or Cre12.g498750 or Cre17.g698600 or Cre17.g699100 or Cre07.g322900

31. acyl-CoA: diacylglycerol acyltransferase (18:1(9Z)) (ACOADAGAT1601819Z1819Z)
   1,2-Diacyl-sn-glycerol (1-hexadecanoyl,2-(9Z)-octadecenoyl, 16:0/18:1(9Z)) [cytosol] + (9Z)-octadecenoyl-coa [cytosol] + 4.2735 enzyme_ACOADAGAT1601819Z1819Z => CoA [cytosol] + Triacylglycerol (16:0/18:1(9Z)/18:1(9Z)) [cytosol] + 4.2735 enzyme_ACOADAGAT1601819Z1819Z_rev
   Genes: Cre01.g045903 or Cre12.g557750 or Cre03.g205050 or Cre09.g386912 or Cre06.g299050 or Cre02.g079050

32. triacylglycerol acylhydrolase (16:0/18:1(9Z)/18:1(9Z)) (TAGAH1601819Z1819Z)
   H2O [cytosol] + Triacylglycerol (16:0/18:1(9Z)/18:1(9Z)) [cytosol] + 4.2735 enzyme_TAGAH1601819Z1819Z => 1,2-Diacyl-sn-glycerol (1-hexadecanoyl,2-(9Z)-octadecenoyl, 16:0/18:1(9Z)) [cytosol] + H+ [cytosol] + octadecenoate (18:1(9Z)) [cytosol] + 4.2735 enzyme_TAGAH1601819Z1819Z_rev
   Genes: Cre01.g002400 or Cre03.g144524 or Cre14.g611552 or Cre14.g615550 or Cre09.g391986 or Cre03.g193500 or Cre05.g234801 or Cre06.g275150 or Cre07.g325150 or Cre12.g541352 or Cre12.g498750 or Cre17.g698600 or Cre17.g699100 or Cre07.g322900

33. acyl-CoA: diacylglycerol acyltransferase (18:3(5Z,9Z,12Z)) (ACOADAGAT1601819Z1835Z9Z12Z)
   1,2-Diacyl-sn-glycerol (1-hexadecanoyl,2-(9Z)-octadecenoyl, 16:0/18:1(9Z)) [cytosol] + pinolenyl-coa [cytosol] + 4.2735 enzyme_ACOADAGAT1601819Z1835Z9Z12Z => CoA [cytosol] + Triacylglycerol (16:0/18:1(9Z)/18:3(5Z,9Z,12Z)) [cytosol] + 4.2735 enzyme_ACOADAGAT1601819Z1835Z9Z12Z_rev
   Genes: Cre01.g045903 or Cre12.g557750 or Cre03.g205050 or Cre09.g386912 or Cre06.g299050 or Cre02.g079050

34. triacylglycerol acylhydrolase (16:0/18:1(9Z)/18:3(5Z,9Z,12Z)) (TAGAH1601819Z1835Z9Z12Z)
   H2O [cytosol] + Triacylglycerol (16:0/18:1(9Z)/18:3(5Z,9Z,12Z)) [cytosol] + 4.2735 enzyme_TAGAH1601819Z1835Z9Z12Z => 1,2-Diacyl-sn-glycerol (1-hexadecanoyl,2-(9Z)-octadecenoyl, 16:0/18:1(9Z)) [cytosol] + H+ [cytosol] + pinolenic acid (18:3(5Z,9Z,12Z)) [cytosol] + 4.2735 enzyme_TAGAH1601819Z1835Z9Z12Z_rev
   Genes: Cre01.g002400 or Cre03.g144524 or Cre14.g611552 or Cre14.g615550 or Cre09.g391986 or Cre03.g193500 or Cre05.g234801 or Cre06.g275150 or Cre07.g325150 or Cre12.g541352 or Cre12.g498750 or Cre17.g698600 or Cre17.g699100 or Cre07.g322900

35. acyl-CoA: diacylglycerol acyltransferase (18:4(5Z,9Z,12Z,15Z)) (ACOADAGAT1601819Z1845Z9Z12Z15Z)
   1,2-Diacyl-sn-glycerol (1-hexadecanoyl,2-(9Z)-octadecenoyl, 16:0/18:1(9Z)) [cytosol] + coniferonyl-coa [cytosol] + 4.2735 enzyme_ACOADAGAT1601819Z1845Z9Z12Z15Z => CoA [cytosol] + Triacylglycerol (16:0/18:1(9Z)/18:4(5Z,9Z,12Z,15Z)) [cytosol] + 4.2735 enzyme_ACOADAGAT1601819Z1845Z9Z12Z15Z_rev
   Genes: Cre01.g045903 or Cre12.g557750 or Cre03.g205050 or Cre09.g386912 or Cre06.g299050 or Cre02.g079050

36. triacylglycerol acylhydrolase (16:0/18:1(9Z)/18:4(5Z,9Z,12Z,15Z)) (TAGAH1601819Z1845Z9Z12Z15Z)
   H2O [cytosol] + Triacylglycerol (16:0/18:1(9Z)/18:4(5Z,9Z,12Z,15Z)) [cytosol] + 4.2735 enzyme_TAGAH1601819Z1845Z9Z12Z15Z => 1,2-Diacyl-sn-glycerol (1-hexadecanoyl,2-(9Z)-octadecenoyl, 16:0/18:1(9Z)) [cytosol] + coniferonic acid (18:4(5Z,9Z,12Z,15Z)) [cytosol] + 4.2735 enzyme_TAGAH1601819Z1845Z9Z12Z15Z_rev
   Genes: Cre01.g002400 or Cre03.g144524 or Cre14.g611552 or Cre14.g615550 or Cre09.g391986 or Cre03.g193500 or Cre05.g234801 or Cre06.g275150 or Cre07.g325150 or Cre12.g541352 or Cre12.g498750 or Cre17.g698600 or Cre17.g699100 or Cre07.g322900

37. betaine lipid synthase (3-amino-3-carboxypropyltransferase) (16:0/18:1(9Z)) (ACPT1601819Z)
   1,2-Diacyl-sn-glycerol (1-hexadecanoyl,2-(9Z)-octadecenoyl, 16:0/18:1(9Z)) [cytosol] + S-Adenosyl-L-methionine [cytosol] + 4.2735 enzyme_ACPT1601819Z => 5-Methylthioadenosine [cytosol] + diacylglycerolhomoserine (16:0/18:1(9Z)) [cytosol] + H+ [cytosol] + 4.2735 enzyme_ACPT1601819Z_rev
   Genes: Cre07.g324200

38. betaine lipid synthase (trimethylase) (16:0/18:1(9Z)) (TM1601819Z)
   3 S-Adenosyl-L-methionine [cytosol] + diacylglycerolhomoserine (16:0/18:1(9Z)) [cytosol] + 4.2735 enzyme_TM1601819Z => 3 S-Adenosyl-L-homocysteine [cytosol] + diacylglyceryl-N,N,N-trimethylhomoserine (16:0/18:1(9Z)) [cytosol] + 3 H+ [cytosol] + 4.2735 enzyme_TM1601819Z_rev
   Genes: Cre07.g324200

39. oleate desaturase (16:0/18:2(9Z,12Z)) (DGTSDS1601829Z12Z)
   diacylglyceryl-N,N,N-trimethylhomoserine (16:0/18:1(9Z)) [cytosol] + 2 NADH [cytosol] + O2 [cytosol] + 4.2735 enzyme_DGTSDS1601829Z12Z => diacylglyceryl-N,N,N-trimethylhomoserine (16:0/18:2(9Z,12Z)) [cytosol] + 2 H2O [cytosol] + 2 NAD+ [cytosol] + 4.2735 enzyme_DGTSDS1601829Z12Z_rev
   Genes: Cre13.g590500 or Cre17.g711150 or Cre06.g288650

40. delta5 desaturase (16:0/18:3(5Z,9Z,12Z)) (DGTSD5DS1601835Z9Z12Z)
   diacylglyceryl-N,N,N-trimethylhomoserine (16:0/18:2(9Z,12Z)) [cytosol] + 2 NADH [cytosol] + O2 [cytosol] + 4.2735 enzyme_DGTSD5DS1601835Z9Z12Z => diacylglyceryl-N,N,N-trimethylhomoserine (16:0/18:3(5Z,9Z,12Z)) [cytosol] + 2 H2O [cytosol] + 2 NAD+ [cytosol] + 4.2735 enzyme_DGTSD5DS1601835Z9Z12Z_rev
   Genes: Cre10.g453600 or Cre13.g590500 or Cre17.g711150 or Cre06.g288650

41. linoleate desaturase (16:0/18:4(5Z,9Z,12Z,15Z)) (DGTSDS1601845Z9Z12Z15Z)
   diacylglyceryl-N,N,N-trimethylhomoserine (16:0/18:3(5Z,9Z,12Z)) [cytosol] + 2 NADH [cytosol] + O2 [cytosol] + 4.2735 enzyme_DGTSDS1601845Z9Z12Z15Z => diacylglyceryl-N,N,N-trimethylhomoserine (16:0/18:4(5Z,9Z,12Z,15Z)) [cytosol] + 2 H2O [cytosol] + 2 NAD+ [cytosol] + 4.2735 enzyme_DGTSDS1601845Z9Z12Z15Z_rev
   Genes: Cre01.g037600 or Cre01.g037650 or Cre01.g037700 or Cre13.g590500 or Cre17.g711150 or Cre06.g288650

42. 1,2-diacyl-sn-glycerol acylhydrolase (16:0/18:1(9Z)) (DAGAH1601819Z)
   1,2-Diacyl-sn-glycerol (1-hexadecanoyl,2-(9Z)-octadecenoyl, 16:0/18:1(9Z)) [cytosol] + H2O [cytosol] + 4.2735 enzyme_DAGAH1601819Z => H+ [cytosol] + 1-monoacylglycerol (16:0) [cytosol] + octadecenoate (18:1(9Z)) [cytosol] + 4.2735 enzyme_DAGAH1601819Z_rev
   Genes: Cre01.g002400 or Cre03.g144524 or Cre14.g611552 or Cre14.g615550 or Cre09.g391986 or Cre03.g193500 or Cre05.g234801 or Cre06.g275150 or Cre07.g325150 or Cre12.g541352 or Cre12.g498750 or Cre17.g698600 or Cre17.g699100 or Cre07.g322900

43. long-chain acyl-CoA synthetase (18:1(9Z)) (FACOAL181)
   ATP [cytosol] + CoA [cytosol] + octadecenoate (18:1(9Z)) [cytosol] + 4.2735 enzyme_FACOAL181 => AMP [cytosol] + (9Z)-octadecenoyl-coa [cytosol] + Diphosphate [cytosol] + 4.2735 enzyme_FACOAL181_rev
   Genes: Cre12.g507400 or Cre13.g566650 or Cre03.g182050 or Cre03.g211745 or Cre13.g586000 or Cre12.g500715

44. acyl-CoA: diacylglycerol acyltransferase (18:1(9Z)) (ACOADAGAT1801819Z1819Z)
   1,2-Diacyl-sn-glycerol (1-octadecanoyl,2-(9Z)-octadecenoyl, 18:0/18:1(9Z)) [cytosol] + (9Z)-octadecenoyl-coa [cytosol] + 4.2735 enzyme_ACOADAGAT1801819Z1819Z => CoA [cytosol] + Triacylglycerol (18:0/18:1(9Z)/18:1(9Z)) [cytosol] + 4.2735 enzyme_ACOADAGAT1801819Z1819Z_rev
   Genes: Cre01.g045903 or Cre12.g557750 or Cre03.g205050 or Cre09.g386912 or Cre06.g299050 or Cre02.g079050

45. triacylglycerol acylhydrolase (18:0/18:1(9Z)/18:1(9Z)) (TAGAH1801819Z1819Z)
   H2O [cytosol] + Triacylglycerol (18:0/18:1(9Z)/18:1(9Z)) [cytosol] + 4.2735 enzyme_TAGAH1801819Z1819Z => 1,2-Diacyl-sn-glycerol (1-octadecanoyl,2-(9Z)-octadecenoyl, 18:0/18:1(9Z)) [cytosol] + H+ [cytosol] + octadecenoate (18:1(9Z)) [cytosol] + 4.2735 enzyme_TAGAH1801819Z1819Z_rev
   Genes: Cre01.g002400 or Cre03.g144524 or Cre14.g611552 or Cre14.g615550 or Cre09.g391986 or Cre03.g193500 or Cre05.g234801 or Cre06.g275150 or Cre07.g325150 or Cre12.g541352 or Cre12.g498750 or Cre17.g698600 or Cre17.g699100 or Cre07.g322900

46. acyl-CoA: diacylglycerol acyltransferase (16:0) (ACOADAGAT1801819Z160)
   1,2-Diacyl-sn-glycerol (1-octadecanoyl,2-(9Z)-octadecenoyl, 18:0/18:1(9Z)) [cytosol] + Palmitoyl-CoA (n-C16:0CoA) [cytosol] + 4.2735 enzyme_ACOADAGAT1801819Z160 => CoA [cytosol] + Triacylglycerol (18:0/18:1(9Z)/16:0) [cytosol] + 4.2735 enzyme_ACOADAGAT1801819Z160_rev
   Genes: Cre01.g045903 or Cre12.g557750 or Cre03.g205050 or Cre09.g386912 or Cre06.g299050 or Cre02.g079050

47. triacylglycerol acylhydrolase (18:0/18:1(9Z)/16:0) (TAGAH1801819Z160)
   H2O [cytosol] + Triacylglycerol (18:0/18:1(9Z)/16:0) [cytosol] + 4.2735 enzyme_TAGAH1801819Z160 => 1,2-Diacyl-sn-glycerol (1-octadecanoyl,2-(9Z)-octadecenoyl, 18:0/18:1(9Z)) [cytosol] + H+ [cytosol] + Hexadecanoate (n-C16:0) [cytosol] + 4.2735 enzyme_TAGAH1801819Z160_rev
   Genes: Cre01.g002400 or Cre03.g144524 or Cre14.g611552 or Cre14.g615550 or Cre09.g391986 or Cre03.g193500 or Cre05.g234801 or Cre06.g275150 or Cre07.g325150 or Cre12.g541352 or Cre12.g498750 or Cre17.g698600 or Cre17.g699100 or Cre07.g322900

48. acyl-CoA: diacylglycerol acyltransferase (18:0) (ACOADAGAT1801819Z180)
   1,2-Diacyl-sn-glycerol (1-octadecanoyl,2-(9Z)-octadecenoyl, 18:0/18:1(9Z)) [cytosol] + octadecanoyl-coa [cytosol] + 4.2735 enzyme_ACOADAGAT1801819Z180 => CoA [cytosol] + Triacylglycerol (18:0/18:1(9Z)/18:0) [cytosol] + 4.2735 enzyme_ACOADAGAT1801819Z180_rev
   Genes: Cre01.g045903 or Cre12.g557750 or Cre03.g205050 or Cre09.g386912 or Cre06.g299050 or Cre02.g079050

49. triacylglycerol acylhydrolase (18:0/18:1(9Z)/18:0) (TAGAH1801819Z180)
   H2O [cytosol] + Triacylglycerol (18:0/18:1(9Z)/18:0) [cytosol] + 4.2735 enzyme_TAGAH1801819Z180 => 1,2-Diacyl-sn-glycerol (1-octadecanoyl,2-(9Z)-octadecenoyl, 18:0/18:1(9Z)) [cytosol] + H+ [cytosol] + octadecanoate (n-C18:0) [cytosol] + 4.2735 enzyme_TAGAH1801819Z180_rev
   Genes: Cre01.g002400 or Cre03.g144524 or Cre14.g611552 or Cre14.g615550 or Cre09.g391986 or Cre03.g193500 or Cre05.g234801 or Cre06.g275150 or Cre07.g325150 or Cre12.g541352 or Cre12.g498750 or Cre17.g698600 or Cre17.g699100 or Cre07.g322900

50. acyl-CoA: diacylglycerol acyltransferase (18:1(11Z)) (ACOADAGAT1801819Z18111Z)
   1,2-Diacyl-sn-glycerol (1-octadecanoyl,2-(9Z)-octadecenoyl, 18:0/18:1(9Z)) [cytosol] + (11Z)-octadecenoyl-coa [cytosol] + 4.2735 enzyme_ACOADAGAT1801819Z18111Z => CoA [cytosol] + Triacylglycerol (18:0/18:1(9Z)/18:1(11Z)) [cytosol] + 4.2735 enzyme_ACOADAGAT1801819Z18111Z_rev
   Genes: Cre01.g045903 or Cre12.g557750 or Cre03.g205050 or Cre09.g386912 or Cre06.g299050 or Cre02.g079050

51. triacylglycerol acylhydrolase (18:0/18:1(9Z)/18:1(11Z)) (TAGAH1801819Z18111Z)
   H2O [cytosol] + Triacylglycerol (18:0/18:1(9Z)/18:1(11Z)) [cytosol] + 4.2735 enzyme_TAGAH1801819Z18111Z => 1,2-Diacyl-sn-glycerol (1-octadecanoyl,2-(9Z)-octadecenoyl, 18:0/18:1(9Z)) [cytosol] + H+ [cytosol] + octadecenoate (18:1(11Z)) [cytosol] + 4.2735 enzyme_TAGAH1801819Z18111Z_rev
   Genes: Cre01.g002400 or Cre03.g144524 or Cre14.g611552 or Cre14.g615550 or Cre09.g391986 or Cre03.g193500 or Cre05.g234801 or Cre06.g275150 or Cre07.g325150 or Cre12.g541352 or Cre12.g498750 or Cre17.g698600 or Cre17.g699100 or Cre07.g322900

52. acyl-CoA: diacylglycerol acyltransferase (18:3(5Z,9Z,12Z)) (ACOADAGAT1801819Z1835Z9Z12Z)
   1,2-Diacyl-sn-glycerol (1-octadecanoyl,2-(9Z)-octadecenoyl, 18:0/18:1(9Z)) [cytosol] + pinolenyl-coa [cytosol] + 4.2735 enzyme_ACOADAGAT1801819Z1835Z9Z12Z => CoA [cytosol] + Triacylglycerol (18:0/18:1(9Z)/18:3(5Z,9Z,12Z)) [cytosol] + 4.2735 enzyme_ACOADAGAT1801819Z1835Z9Z12Z_rev
   Genes: Cre01.g045903 or Cre12.g557750 or Cre03.g205050 or Cre09.g386912 or Cre06.g299050 or Cre02.g079050

53. triacylglycerol acylhydrolase (18:0/18:1(9Z)/18:3(5Z,9Z,12Z)) (TAGAH1801819Z1835Z9Z12Z)
   H2O [cytosol] + Triacylglycerol (18:0/18:1(9Z)/18:3(5Z,9Z,12Z)) [cytosol] + 4.2735 enzyme_TAGAH1801819Z1835Z9Z12Z => 1,2-Diacyl-sn-glycerol (1-octadecanoyl,2-(9Z)-octadecenoyl, 18:0/18:1(9Z)) [cytosol] + H+ [cytosol] + pinolenic acid (18:3(5Z,9Z,12Z)) [cytosol] + 4.2735 enzyme_TAGAH1801819Z1835Z9Z12Z_rev
   Genes: Cre01.g002400 or Cre03.g144524 or Cre14.g611552 or Cre14.g615550 or Cre09.g391986 or Cre03.g193500 or Cre05.g234801 or Cre06.g275150 or Cre07.g325150 or Cre12.g541352 or Cre12.g498750 or Cre17.g698600 or Cre17.g699100 or Cre07.g322900

54. acyl-CoA: diacylglycerol acyltransferase (18:4(5Z,9Z,12Z,15Z)) (ACOADAGAT1801819Z1845Z9Z12Z15Z)
   1,2-Diacyl-sn-glycerol (1-octadecanoyl,2-(9Z)-octadecenoyl, 18:0/18:1(9Z)) [cytosol] + coniferonyl-coa [cytosol] + 4.2735 enzyme_ACOADAGAT1801819Z1845Z9Z12Z15Z => CoA [cytosol] + Triacylglycerol (18:0/18:1(9Z)/18:4(5Z,9Z,12Z,15Z)) [cytosol] + 4.2735 enzyme_ACOADAGAT1801819Z1845Z9Z12Z15Z_rev
   Genes: Cre01.g045903 or Cre12.g557750 or Cre03.g205050 or Cre09.g386912 or Cre06.g299050 or Cre02.g079050

55. triacylglycerol acylhydrolase (18:0/18:1(9Z)/18:4(5Z,9Z,12Z,15Z)) (TAGAH1801819Z1845Z9Z12Z15Z)
   H2O [cytosol] + Triacylglycerol (18:0/18:1(9Z)/18:4(5Z,9Z,12Z,15Z)) [cytosol] + 4.2735 enzyme_TAGAH1801819Z1845Z9Z12Z15Z => 1,2-Diacyl-sn-glycerol (1-octadecanoyl,2-(9Z)-octadecenoyl, 18:0/18:1(9Z)) [cytosol] + coniferonic acid (18:4(5Z,9Z,12Z,15Z)) [cytosol] + 4.2735 enzyme_TAGAH1801819Z1845Z9Z12Z15Z_rev
   Genes: Cre01.g002400 or Cre03.g144524 or Cre14.g611552 or Cre14.g615550 or Cre09.g391986 or Cre03.g193500 or Cre05.g234801 or Cre06.g275150 or Cre07.g325150 or Cre12.g541352 or Cre12.g498750 or Cre17.g698600 or Cre17.g699100 or Cre07.g322900

56. 1,2-diacyl-sn-glycerol acylhydrolase (18:0/18:1(9Z)) (DAGAH1801819Z)
   1,2-Diacyl-sn-glycerol (1-octadecanoyl,2-(9Z)-octadecenoyl, 18:0/18:1(9Z)) [cytosol] + H2O [cytosol] + 4.2735 enzyme_DAGAH1801819Z => H+ [cytosol] + 1-monoacylglycerol (18:0) [cytosol] + octadecenoate (18:1(9Z)) [cytosol] + 4.2735 enzyme_DAGAH1801819Z_rev
   Genes: Cre01.g002400 or Cre03.g144524 or Cre14.g611552 or Cre14.g615550 or Cre09.g391986 or Cre03.g193500 or Cre05.g234801 or Cre06.g275150 or Cre07.g325150 or Cre12.g541352 or Cre12.g498750 or Cre17.g698600 or Cre17.g699100 or Cre07.g322900

57. 1-acylglycerol acylhydrolase (18:0) (MAGAH180)
   H2O [cytosol] + 1-monoacylglycerol (18:0) [cytosol] + 4.2735 enzyme_MAGAH180 => Glycerol [cytosol] + H+ [cytosol] + octadecanoate (n-C18:0) [cytosol] + 4.2735 enzyme_MAGAH180_rev
   Genes: Cre01.g028250 or Cre01.g038900

58. long-chain acyl-CoA synthetase (18:0) (FACOAL180), EC 6.2.1.3
   ATP [cytosol] + CoA [cytosol] + octadecanoate (n-C18:0) [cytosol] + 4.2735 enzyme_FACOAL180 => AMP [cytosol] + octadecanoyl-coa [cytosol] + Diphosphate [cytosol] + 4.2735 enzyme_FACOAL180_rev
   Genes: Cre12.g507400 or Cre13.g566650 or Cre03.g182050 or Cre03.g211745 or Cre13.g586000 or Cre12.g500715

59. acyl-CoA: diacylglycerol acyltransferase (18:0) (ACOADAGAT18111Z18111Z180)
   1,2-Diacyl-sn-glycerol (1,2-di-(11Z)-octadecenoyl, 18:1(11Z)/18:1(11Z)) [cytosol] + octadecanoyl-coa [cytosol] + 4.2735 enzyme_ACOADAGAT18111Z18111Z180 => CoA [cytosol] + Triacylglycerol (18:1(11Z)/18:1(11Z)/18:0) [cytosol] + 4.2735 enzyme_ACOADAGAT18111Z18111Z180_rev
   Genes: Cre01.g045903 or Cre12.g557750 or Cre03.g205050 or Cre09.g386912 or Cre06.g299050 or Cre02.g079050

60. triacylglycerol acylhydrolase (18:1(11Z)/18:1(11Z)/18:0) (TAGAH18111Z18111Z180)
   H2O [cytosol] + Triacylglycerol (18:1(11Z)/18:1(11Z)/18:0) [cytosol] + 4.2735 enzyme_TAGAH18111Z18111Z180 => 1,2-Diacyl-sn-glycerol (1,2-di-(11Z)-octadecenoyl, 18:1(11Z)/18:1(11Z)) [cytosol] + H+ [cytosol] + octadecanoate (n-C18:0) [cytosol] + 4.2735 enzyme_TAGAH18111Z18111Z180_rev
   Genes: Cre01.g002400 or Cre03.g144524 or Cre14.g611552 or Cre14.g615550 or Cre09.g391986 or Cre03.g193500 or Cre05.g234801 or Cre06.g275150 or Cre07.g325150 or Cre12.g541352 or Cre12.g498750 or Cre17.g698600 or Cre17.g699100 or Cre07.g322900